Path2Models BMID000000142833: Biosynthesis of vancomycin group antibiotics
Organism: Salmonella enterica subsp. enterica serovar Typhi str. Ty21a
1 reaction and 2 genes.
The model assigns no subsystems; reactions are grouped by the KEGG pathway of their KEGG reaction, so a group may be only a fragment of its pathway. Arrows are two-way because the pipeline did not curate directions.

reaction | equation | compartment | EC | gene rule | PMID
dTDPglucose 4,6-hydro-lyase | H2O + dTDP-4-dehydro-6-deoxy-alpha-D-glucose ⇌ dTDP-alpha-D-glucose | intracellular | 4.2.1.46 | MetaCyc_GH9O_931_MONOMER or MetaCyc_GH9O_4857_MONOMER | -